One subsystem of Path2Models BMID000000142216, a genome-scale metabolic model of Streptomyces davawensis JCM 4913: 24 reactions and 24 genes.
The model assigns no subsystems; reactions are grouped by the KEGG pathway of their KEGG reaction, so a group may be only a fragment of its pathway. Arrows are two-way because the pipeline did not curate directions.

reaction | equation | compartment | EC | gene rule | PMID
R03898 | H2O + citraconate(2-) <-> D-erythro-3-methylmalate(2-) | intracellular | 4.2.1.35 | BN159_0639 or BN159_0640 or BN159_2843 or BN159_2844 | -
(2R,3S)-3-methylmalate:NAD+ oxidoreductase | NADH(2-) + CO(2) + 2-oxobutanoate <-> D-erythro-3-methylmalate(2-) + NAD(+) | intracellular | 1.1.1.85, 1.1.1.n5 | BN159_2877 | -
L-leucine:NAD+ oxidoreductase (deaminating) | H(+) + NADH(2-) + NH4(+) + 4-methyl-2-oxopentanoate <-> L-leucine zwitterion + H2O + NAD(+) | intracellular | 1.4.1.9 | BN159_0132 or BN159_2876 or BN159_6761 or BN159_7039 | -
L-Leucine:2-oxoglutarate aminotransferase | 4-methyl-2-oxopentanoate + L-glutamate <-> L-leucine zwitterion + 2-oxoglutarate | intracellular | 2.6.1.42, 2.6.1.6, 2.6.1.67 | BN159_2876 or BN159_6761 or BN159_7039 or BN159_0132 | -
L-Valine:2-oxoglutarate aminotransferase | 3-methyl-2-oxobutanoate + L-glutamate <-> L-valine zwitterion + 2-oxoglutarate | intracellular | 2.6.1.42, 2.6.1.6 | BN159_2876 or BN159_6761 or BN159_7039 or BN159_0132 or BN159_2080 or BN159_3411 or BN159_4703 | -
L-Isoleucine:2-oxoglutarate aminotransferase | 2-oxoglutarate + L-isoleucine zwitterion <-> (S)-3-methyl-2-oxovalerate + L-glutamate | intracellular | 2.6.1.42, 2.6.1.67 | BN159_2876 or BN159_6761 or BN159_7039 or BN159_0132 | -
(R)-2,3-Dihydroxy-3-methylpentanoate hydro-lyase | H2O + (S)-3-methyl-2-oxovalerate <-> (2R,3R)-2,3-dihydroxy-3-methylpentanoate | intracellular | 4.2.1.9 | BN159_4004 or BN159_6612 | -
(R)-2,3-Dihydroxy-3-methylpentanoate:NADP+ oxidoreductase (isomerizing) | H(+) + (R)-3-hydroxy-3-methyl-2-oxopentanoate + NADPH <-> (2R,3R)-2,3-dihydroxy-3-methylpentanoate + NADP(+) | intracellular | 1.1.1.86 | BN159_2889 or BN159_7896 | -
(R)-2,3-Dihydroxy-3-methylbutanoate:NADP+ oxidoreductase (isomerizing) | H(+) + 3-hydroxy-3-methyl-2-oxobutanoate + NADPH <-> NADP(+) + 2,3-dihydroxy-3-methylbutanoate | intracellular | 1.1.1.86 | BN159_2889 or BN159_7896 | -
2,3-Dihydroxy-3-methylbutanoate hydro-lyase | 2,3-dihydroxy-3-methylbutanoate <-> H2O + 3-methyl-2-oxobutanoate | intracellular | 4.2.1.9 | BN159_4004 or BN159_6612 | -
L-Valine:NAD+ oxidoreductase(deaminating) | H(+) + NADH(2-) + NH4(+) + 3-methyl-2-oxobutanoate <-> L-valine zwitterion + H2O + NAD(+) | intracellular | 1.4.1.23, 1.4.1.9 | BN159_4703 or BN159_0132 or BN159_2080 or BN159_2876 or BN159_3411 or BN159_6761 or BN159_7039 | -
3-Isopropylmalate:NAD+ oxidoreductase | H(+) + NADH(2-) + (2S)-2-isopropyl-3-oxosuccinate(2-) <-> NAD(+) + (2R,3S)-3-isopropylmalate(2-) | intracellular | 1.1.1.85 | BN159_2877 | -
3-Isopropylmalate hydro-lyase | (2R,3S)-3-isopropylmalate(2-) <-> 2-isopropylmaleate(2-) + H2O | intracellular | 4.2.1.33 | BN159_0639 or BN159_0640 or BN159_2843 or BN159_2844 | -
2-Isopropylmalate hydro-lyase | (2S)-2-isopropylmalate(2-) <-> 2-isopropylmaleate(2-) + H2O | intracellular | 4.2.1.33 | BN159_0639 or BN159_0640 or BN159_2843 or BN159_2844 | -
L-Isoleucine:NAD+ oxidoreductase(deaminating) | H2O + L-isoleucine zwitterion + NAD(+) <-> H(+) + NADH(2-) + NH4(+) + (S)-3-methyl-2-oxovalerate | intracellular | 1.4.1.9 | BN159_0132 or BN159_2876 or BN159_6761 or BN159_7039 | -
L-threonine ammonia-lyase (2-oxobutanoate-forming) | NH4(+) + 2-oxobutanoate <-> L-threonine zwitterion | intracellular | 4.3.1.19 | BN159_1146 or BN159_3444 | -
L-Valine:pyruvate aminotransferase | 3-methyl-2-oxobutanoate + L-alanine zwitterion <-> L-valine zwitterion + pyruvate | intracellular | 2.6.1.66 | BN159_2080 or BN159_3411 or BN159_0132 or BN159_2876 or BN159_4703 or BN159_6761 or BN159_7039 | -
pyruvate:2-oxobutanoate acetaldehydetransferase (decarboxylating) | H(+) + 2-oxobutanoate + pyruvate <-> (S)-2-hydroxy-2-ethyl-3-oxobutanoate + CO(2) | intracellular | 2.2.1.6, 4.1.3.18 | BN159_1846 or BN159_2890 or BN159_2891 or BN159_5510 | -
(S)-2-Aceto-2-hydroxybutanoate:NADP+ oxidoreductase (isomerizing) | (S)-2-hydroxy-2-ethyl-3-oxobutanoate <-> (R)-3-hydroxy-3-methyl-2-oxopentanoate | intracellular | 1.1.1.86, 5.4.99.3 | BN159_2889 or BN159_7896 | -
pyruvate:pyruvate acetaldehydetransferase (decarboxylating) | H(+) + 2 pyruvate <-> CO(2) + 2-acetyllactate | intracellular | 2.2.1.6, 4.1.3.18 | BN159_1846 or BN159_2890 or BN159_2891 or BN159_5510 | -
2-Acetolactate methylmutase | 3-hydroxy-3-methyl-2-oxobutanoate <-> 2-acetyllactate | intracellular | 1.1.1.86, 5.4.99.3 | BN159_2889 or BN159_7896 | -
R01652 | H(+) + (2S)-2-isopropyl-3-oxosuccinate(2-) <-> CO(2) + 4-methyl-2-oxopentanoate | intracellular | 1.1.1.85 | BN159_2877 | -
acetyl-CoA:3-methyl-2-oxobutanoate C-acetyltransferase (thioester-hydrolysing, carboxymethyl-forming) | H2O + acetyl-CoA(4-) + 3-methyl-2-oxobutanoate <-> H(+) + CoA + (2S)-2-isopropylmalate(2-) | intracellular | 2.3.3.13, 4.1.3.12 | BN159_2869 or BN159_5770 | -
(R)-2-Methylmalate hydro-lyase | H2O + citraconate(2-) <-> D-citramalate(2-) | intracellular | 4.2.1.35 | BN159_0639 or BN159_0640 or BN159_2843 or BN159_2844 | -

Genes: BN159_1146, BN159_3444, BN159_0132, BN159_2876, BN159_6761, BN159_7039, BN159_2080, BN159_3411, BN159_4703, BN159_0639, BN159_0640, BN159_2843, BN159_2844, BN159_2877, BN159_2889, BN159_7896, BN159_2869, BN159_5770, BN159_4004, BN159_6612, BN159_1846, BN159_2890, BN159_2891, BN159_5510

Subsystem: Valine, leucine and isoleucine biosynthesis